A KEGG organism pathway
Organism: Rhodococcus sp. M8-33 (Prokaryotes > Bacteria > Actinomycetota > Rhodococcus)
The steps and any description are KEGG's general ones. This genome's genes are matched to them by orthology.
Only part of this genome's gene assignments is listed here.

Reactions:
5-Aminopentanoate <=> 5-Oxopentanoate. 5-Aminopentanoate + 2-Oxoglutarate <=> 5-Oxopentanoate + L-Glutamate (R02274, EC 2.6.1.48). Catalysed by 4-aminobutyrate aminotransferase / (S)-3-amino-2-methylpropionate transaminase / 5-aminovalerate transaminase: gabT (QWW98_11950), gabT (QWW98_16960).
Crotonoyl-CoA => (S)-3-Hydroxybutanoyl-CoA. (S)-3-Hydroxybutanoyl-CoA <=> Crotonoyl-CoA + H2O (R03026, EC 4.2.1.17). Catalysed by enoyl-CoA hydratase: QWW98_06285, QWW98_27970; 3-hydroxyacyl-CoA dehydrogenase / enoyl-CoA hydratase / 3-hydroxybutyryl-CoA epimerase: QWW98_19600.
(S)-3-Hydroxybutanoyl-CoA <=> Acetoacetyl-CoA. (S)-3-Hydroxybutanoyl-CoA + NAD+ <=> Acetoacetyl-CoA + NADH + H+ (R01975, EC 1.1.1.35). Catalysed by 3-hydroxyacyl-CoA dehydrogenase / enoyl-CoA hydratase / 3-hydroxybutyryl-CoA epimerase: QWW98_19600.
Acetoacetyl-CoA => Acetyl-CoA. 2 Acetyl-CoA <=> CoA + Acetoacetyl-CoA (R00238, EC 2.3.1.9). Catalysed by acetyl-CoA C-acetyltransferase: QWW98_16825.
Enzyme N6-(dihydrolipoyl)lysine => Enzyme N6-(lipoyl)lysine. Enzyme N6-(dihydrolipoyl)lysine + NAD+ <=> Enzyme N6-(lipoyl)lysine + NADH + H+ (R07618, EC 1.8.1.4). Catalysed by dihydrolipoyl dehydrogenase: lpdA (QWW98_09640), lpdA (QWW98_12290).
4-Trimethylammoniobutanal => 4-Trimethylammoniobutanoate. 4-Trimethylammoniobutanal + NAD+ + H2O <=> 4-Trimethylammoniobutanoate + NADH + H+ (R03283, EC 1.2.1.3). Catalysed by aldehyde dehydrogenase (NAD+): QWW98_12640, QWW98_15055, QWW98_22920, QWW98_23035, QWW98_27640.

The pathway described above: Lysine degradation - Rhodococcus sp. M8-33
KEGG pathway rhoq00310
Class: Metabolism > Amino acid metabolism
